Pantothenate and CoA biosynthesis in Porphyromonas gingivalis (strain TDC60)
Subsystem of Path2Models BMID000000140680, a genome-scale metabolic model of Porphyromonas gingivalis (strain TDC60). It holds 17 reactions and 19 genes.
The model assigns no subsystems; reactions are grouped by the KEGG pathway of their KEGG reaction, so a group may be only a fragment of its pathway. Arrows are two-way because the pipeline did not curate directions.

reaction | equation | compartment | EC | gene rule | PMID
MNXR32586_i: L-Valine:2-oxoglutarate aminotransferase | 3-methyl-2-oxobutanoate + L-glutamate ⇌ L-valine zwitterion + 2-oxoglutarate | intracellular | 2.6.1.42, 2.6.1.6 | PGTDC60_2190 or MetaCyc_GJTB_2245_MONOMER | -
MNXR855_i: L-aspartate 1-carboxy-lyase (beta-alanine-forming) | H(+) + L-aspartate(1-) ⇌ CO(2) + beta-alanine zwitterion | intracellular | 4.1.1.11, 4.1.1.15 | PGTDC60_1101 or MetaCyc_GJTB_1125_MONOMER | -
MNXR4088_i: (R)-Pantoate:beta-alanine ligase (AMP-forming) | H(+) + diphosphate(3-) + AMP + (R)-pantothenate ⇌ beta-alanine zwitterion + ATP + (R)-pantoate | intracellular | 6.3.2.1 | PGTDC60_1594 or MetaCyc_GJTB_1636_MONOMER | -
MNXR6078_i: Pantothenate amidohydrolase | H2O + (R)-pantothenate ⇌ beta-alanine zwitterion + (R)-pantoate | intracellular | 3.5.1.22 | PGTDC60_1594 | -
MNXR1788_i: (R)-Pantoate:NADP+ 2-oxidoreductase | H(+) + NADPH + 2-dehydropantoate ⇌ NADP(+) + (R)-pantoate | intracellular | 1.1.1.169 | PGTDC60_2232 or MetaCyc_GJTB_2292_MONOMER | -
MNXR4382_i: N-[(R)-4'-Phosphopantothenoyl]-L-cysteine carboxy-lyase | H(+) + N-[(R)-4-phosphonatopantothenoyl]-L-cysteinate ⇌ CO(2) + D-pantetheine 4'-phosphate | intracellular | 4.1.1.36 | PGTDC60_0114 or MetaCyc_GJTB_117_MONOMER | -
MNXR5843_i: ATP:pantothenate 4'-phosphotransferase | H(+) + D-pantetheine 4'-phosphate + ADP ⇌ pantetheine + ATP | intracellular | 2.7.1.33, 2.7.1.34 | PGTDC60_1567 | -
MNXR4514_i: ATP:pantetheine-4'-phosphate adenylyltransferase | H(+) + ATP + D-pantetheine 4'-phosphate ⇌ diphosphate(3-) + 3'-dephospho-CoA(2-) | intracellular | 2.7.7.3 | PGTDC60_1484 or MetaCyc_GJTB_1523_MONOMER | -
MNXR1772_i: ATP:dephospho-CoA 3'-phosphotransferase | H(+) + CoA + ADP ⇌ ATP + 3'-dephospho-CoA(2-) | intracellular | 2.7.1.24 | PGTDC60_1599 or MetaCyc_GJTB_1641_MONOMER | -
MNXR1773_i: Dephospho-CoA nucleotidohydrolase | H2O + 3'-dephospho-CoA(2-) ⇌ 2 H(+) + AMP + D-pantetheine 4'-phosphate | intracellular | 3.6.1.9 | PGTDC60_1484 | -
MNXR35616_i: [Acyl-carrier-protein] 4'-pantetheine-phosphohydrolase | H2O + holo-[acyl-carrier protein] ⇌ apo-[acyl-carrier protein] + D-pantetheine 4'-phosphate | intracellular | 3.1.4.14 | - | -
MNXR35618_i: CoA:apo-[acyl-carrier-protein] pantetheinephosphotransferase | CoA + apo-[acyl-carrier protein] ⇌ adenosine 3',5'-bisphosphate + holo-[acyl-carrier protein] | intracellular | 2.7.8.-, 2.7.8.7 | MetaCyc_GJTB_563_MONOMER | -
MNXR4401_i: (R)-4'-Phosphopantothenate:L-cysteine ligase | H(+) + diphosphate(3-) + AMP + N-[(R)-4-phosphonatopantothenoyl]-L-cysteinate ⇌ ATP + (R)-4'-phosphopantothenate + L-cysteine zwitterion | intracellular | 6.3.2.5 | PGTDC60_0114 | -
MNXR4400_i: (R)-4'-Phosphopantothenate:L-cysteine ligase | (R)-4'-phosphopantothenate + L-cysteine zwitterion + CTP(3-) ⇌ H(+) + diphosphate(3-) + CMP + N-[(R)-4-phosphonatopantothenoyl]-L-cysteinate | intracellular | 6.3.2.5 | PGTDC60_0114 or MetaCyc_GJTB_117_MONOMER | -
MNXR15661_i: ATP:pantothenate 4'-phosphotransferase | H(+) + N-[(R)-4-phosphonatopantothenoyl]-L-cysteinate + ADP ⇌ ATP + N-[(R)-pantothenoyl]-L-cysteinate | intracellular | 2.7.1.33 | PGTDC60_1567 | -
MNXR4362_i: ATP:pantothenate 4'-phosphotransferase | H(+) + (R)-4'-phosphopantothenate + ADP ⇌ ATP + (R)-pantothenate | intracellular | 2.7.1.33 | PGTDC60_1567 or MetaCyc_GJTB_1609_MONOMER | -
MNXR3626_i: 5,10-Methylenetetrahydrofolate:3-methyl-2-oxobutanoate hydroxymethyltransferase | (6R)-5,10-methylenetetrahydrofolate + H2O + 3-methyl-2-oxobutanoate ⇌ (6S)-5,6,7,8-tetrahydrofolate + 2-dehydropantoate | intracellular | 2.1.2.11 | PGTDC60_1714 or MetaCyc_GJTB_1761_MONOMER | -

Genes: PGTDC60_2190, MetaCyc_GJTB_2245_MONOMER, PGTDC60_1594, MetaCyc_GJTB_1636_MONOMER, PGTDC60_1101, MetaCyc_GJTB_1125_MONOMER, PGTDC60_1599, MetaCyc_GJTB_1641_MONOMER, PGTDC60_1567, PGTDC60_0114, MetaCyc_GJTB_117_MONOMER, MetaCyc_GJTB_1609_MONOMER, PGTDC60_2232, MetaCyc_GJTB_2292_MONOMER, PGTDC60_1714, MetaCyc_GJTB_1761_MONOMER, PGTDC60_1484, MetaCyc_GJTB_1523_MONOMER, MetaCyc_GJTB_563_MONOMER